One subsystem of AGORA2 Escherichia coli KTE75, a genome-scale metabolic model of Escherichia coli KTE75, version 2.01: 16 reactions and 23 genes.

1. 3,4-Dihydroxy-2-butanone-4-phosphate synthase, EC 4.1.99.12
   D-ribulose 5-phosphate(2-) => 3,4-dihydroxy-2-butanone 4-phosphate + Formate + proton  (cytosol)
   Genes: 1182682.3.3901_6.peg

2. riboflavin synthase, EC 2.5.1.9
   4-(1-D-Ribitylamino)-5-aminouracil + 3,4-dihydroxy-2-butanone 4-phosphate => 6,7-Dimethyl-8-(1-D-ribityl)lumazine + 2 Water + hydrogenphosphate  (cytosol)
   Genes: 1182682.3.650_8.peg

3. riboflavin synthase, EC 2.5.1.9
   2 6,7-Dimethyl-8-(1-D-ribityl)lumazine => 4-(1-D-Ribitylamino)-5-aminouracil + Riboflavin  (cytosol)
   Genes: 1182682.3.2158_10.peg

4. CTP:riboflavin 5-phosphotransferase
   CTP + Riboflavin <=> CDP + FMN + proton  (cytosol)
   Genes: WP_001298324.1

5. Acid Phosphatase (FMN), EC 3.1.3.2
   FMN + Water => hydrogenphosphate + Riboflavin  (cytosol)
   Genes: WP_000114247.1

6. Riboflavin Kinase, EC 2.7.1.26
   ATP + Riboflavin => ADP + FMN + proton  (cytosol)
   Genes: 1182682.3.264_19_17.peg

7. FMN Adenylyltransferase, EC 2.7.7.2
   ATP + FMN + proton => Flavin adenine dinucleotide oxidized + Diphosphate  (cytosol)
   Genes: 1182682.3.264_19_17.peg

8. FMN reductase, EC 1.5.1.29
   FMN + proton + Nicotinamide adenine dinucleotide - reduced => Reduced FMN + Nicotinamide adenine dinucleotide  (cytosol)
   Genes: A1UM_RS06650 or WP_001028095.1

9. diaminohydroxyphosphoribosylaminopryrimidine deaminase (25drapp), EC 3.5.4.26
   2,5-Diamino-6-(ribosylamino)-4-(3H)-pyrimidinone 5-phosphate + Water + proton => 5-Amino-6-(5-phosphoribosylamino)uracil + Ammonium  (cytosol)
   Genes: 1182682.3.649_2_5.peg

10. 5-amino-6-(5-phosphoribosylamino)uracil reductase, EC 1.1.1.193
   5-Amino-6-(5-phosphoribosylamino)uracil + proton + Nicotinamide adenine dinucleotide phosphate - reduced => 5-Amino-6-(5-phosphoribitylamino)uracil + Nicotinamide adenine dinucleotide phosphate  (cytosol)
   Genes: 1182682.3.649_2_5.peg

11. pyrimidine phosphatase, EC 3.1.3.-
   5-Amino-6-(5-phosphoribitylamino)uracil + Water => 4-(1-D-Ribitylamino)-5-aminouracil + hydrogenphosphate  (cytosol)
   Genes: WP_001317892.1

12. Ferroxidase, EC 1.16.3.1
   4 Fe2+ + 4 proton + O2 => 4 Fe3+ + 2 Water  (cytosol)
   Genes: A1UM_RS08500

13. GTP cyclohydrolase II, EC 3.5.4.25
   GTP + 3 Water => 2,5-Diamino-6-hydroxy-4-(5-phosphoribosylamino)-pyrimidine + Formate + 2 proton + Diphosphate  (cytosol)
   Genes: 1182682.3.1697.peg

14. diaminohydroxyphosphoribosylaminopyrimidine deaminase, EC 3.5.4.26
   2,5-Diamino-6-hydroxy-4-(5-phosphoribosylamino)-pyrimidine + Water + proton => 5-Amino-6-(5-phosphoribosylamino)uracil + Ammonium  (cytosol)
   Genes: (A1UM_RS23670 and A1UM_RS23670) or (A1UM_RS17805 or WP_001295158.1)

15. GTP diphosphokinase, EC 2.7.6.5
   ATP + GTP => AMP + Guanosine 3-diphosphate 5-triphosphate + proton  (cytosol)
   Genes: A1UM_RS18420 or A1UM_RS13710 or WP_000226815.1

16. 5-Nucleotidase (dTMP), EC 3.1.3.35, 3.1.3.5, 3.1.3.89
   Water + NMN => hydrogenphosphate + N-Ribosylnicotinamide  (cytosol)
   Genes: (A1UM_RS23345 or A1UM_RS11965 or A1UM_RS11955 or A1UM_RS11970) or A1UM_RS11365

Subsystem: Vitamin B2 metabolism